A KEGG organism pathway
Organism: Campylobacter coli OR12 (Prokaryotes > Bacteria > Campylobacterota > Campylobacter)
Derived from the reference map by orthology, which does not show that the pathway is active here.

Reaction sequence 1
Step 1: Pyruvate => (S)-2-Acetolactate. (S)-2-Acetolactate + CO2 <=> 2 Pyruvate (R00226, EC 2.2.1.6). Catalysed by acetolactate synthase I/II/III large subunit: ilvB (ATE51_01010); acetolactate synthase I/III small subunit: ilvH (ATE51_01012).
Step 2: (S)-2-Acetolactate <=> 3-Hydroxy-3-methyl-2-oxobutanoic acid (R05071, EC 1.1.1.86). Catalysed by ketol-acid reductoisomerase: ilvC (ATE51_02328).
Step 3: 3-Hydroxy-3-methyl-2-oxobutanoic acid => (R)-2,3-Dihydroxy-3-methylbutanoate. (R)-2,3-Dihydroxy-3-methylbutanoate + NADP+ <=> 3-Hydroxy-3-methyl-2-oxobutanoic acid + NADPH + H+ (R04440, EC 1.1.1.86). Catalysed by ketol-acid reductoisomerase: ilvC.
Alternative to steps 2-3: (S)-2-Acetolactate => (R)-2,3-Dihydroxy-3-methylbutanoate. (R)-2,3-Dihydroxy-3-methylbutanoate + NADP+ <=> (S)-2-Acetolactate + NADPH + H+ (R04439, EC 1.1.1.86). Catalysed by ketol-acid reductoisomerase: ilvC.
Step 4: (R)-2,3-Dihydroxy-3-methylbutanoate => 3-Methyl-2-oxobutanoic acid. (R)-2,3-Dihydroxy-3-methylbutanoate <=> 3-Methyl-2-oxobutanoic acid + H2O (R04441, EC 4.2.1.9). Catalysed by dihydroxy-acid dehydratase: ilvD (ATE51_00030).
Step 5: 3-Methyl-2-oxobutanoic acid <=> L-Valine. L-Valine + 2-Oxoglutarate <=> 3-Methyl-2-oxobutanoic acid + L-Glutamate (R01214, EC 2.6.1.42). Catalysed by branched-chain amino acid aminotransferase: ilvE (ATE51_03706).
Step 6: New starting compound: 2-Oxobutanoate => (S)-2-Aceto-2-hydroxybutanoate. Pyruvate + 2-Oxobutanoate <=> (S)-2-Aceto-2-hydroxybutanoate + CO2 (R08648, EC 2.2.1.6). Catalysed by acetolactate synthase I/II/III large subunit: ilvB; acetolactate synthase I/III small subunit: ilvH.
Step 7: (S)-2-Aceto-2-hydroxybutanoate <=> (R)-3-Hydroxy-3-methyl-2-oxopentanoate (R05069, EC 1.1.1.86). Catalysed by ketol-acid reductoisomerase: ilvC.
Step 8: (R)-3-Hydroxy-3-methyl-2-oxopentanoate => (R)-2,3-Dihydroxy-3-methylpentanoate. (R)-2,3-Dihydroxy-3-methylpentanoate + NADP+ <=> (R)-3-Hydroxy-3-methyl-2-oxopentanoate + NADPH + H+ (R05068, EC 1.1.1.86). Catalysed by ketol-acid reductoisomerase: ilvC.
Step 9: (R)-2,3-Dihydroxy-3-methylpentanoate => (S)-3-Methyl-2-oxopentanoic acid. (R)-2,3-Dihydroxy-3-methylpentanoate <=> (S)-3-Methyl-2-oxopentanoic acid + H2O (R05070, EC 4.2.1.9). Catalysed by dihydroxy-acid dehydratase: ilvD.
Step 10: (S)-3-Methyl-2-oxopentanoic acid <=> L-Isoleucine. L-Isoleucine + 2-Oxoglutarate <=> (S)-3-Methyl-2-oxopentanoic acid + L-Glutamate (R02199, EC 2.6.1.42). Catalysed by branched-chain amino acid aminotransferase: ilvE.

Reaction sequence 2
Step 1: Oxaloacetate + Acetyl-CoA => Citrate. Citrate + CoA <=> Acetyl-CoA + H2O + Oxaloacetate (R00351, EC 2.3.3.1, 2.3.3.5). Catalysed by citrate synthase: gltA (ATE51_04306); 2-methylcitrate synthase: prpC (ATE51_03682).
Step 2: Citrate => Isocitrate. Citrate <=> cis-Aconitate + H2O (R01325, EC 4.2.1.3). Catalysed by aconitate hydratase 2 / 2-methylisocitrate dehydratase: acnB (ATE51_01972). Then: Isocitrate <=> cis-Aconitate + H2O (R01900, EC 4.2.1.3). Catalysed by aconitate hydratase 2 / 2-methylisocitrate dehydratase: acnB. Alternatively: Citrate <=> Isocitrate (R01324, EC 4.2.1.3). Catalysed by aconitate hydratase 2 / 2-methylisocitrate dehydratase: acnB.
Step 3: Isocitrate => 2-Oxoglutarate. Isocitrate + NADP+ <=> Oxalosuccinate + NADPH + H+ (R01899, EC 1.1.1.42). Catalysed by isocitrate dehydrogenase: icd2 (ATE51_03146). Then: Oxalosuccinate <=> 2-Oxoglutarate + CO2 (R00268, EC 1.1.1.42). Catalysed by isocitrate dehydrogenase: icd2. Alternatively: Isocitrate + NADP+ <=> 2-Oxoglutarate + CO2 + NADPH + H+ (R00267, EC 1.1.1.42). Catalysed by isocitrate dehydrogenase: icd2.

Reaction sequence 3
Step 1: 3-Methyl-2-oxobutanoic acid + Acetyl-CoA => alpha-Isopropylmalate. alpha-Isopropylmalate + CoA <=> Acetyl-CoA + 3-Methyl-2-oxobutanoic acid + H2O (R01213, EC 2.3.3.13). Catalysed by 2-isopropylmalate synthase: ATE51_03120, leuA (ATE51_04390).
Step 2: alpha-Isopropylmalate => (2R,3S)-3-Isopropylmalate. alpha-Isopropylmalate <=> 2-Isopropylmaleate + H2O (R03968, EC 4.2.1.33). Catalysed by 3-isopropylmalate/(R)-2-methylmalate dehydratase large subunit: leuC (ATE51_04386); 3-isopropylmalate/(R)-2-methylmalate dehydratase small subunit: leuD1 (ATE51_04384). Then: (2R,3S)-3-Isopropylmalate <=> 2-Isopropylmaleate + H2O (R04001, EC 4.2.1.33). Catalysed by 3-isopropylmalate/(R)-2-methylmalate dehydratase large subunit: leuC; 3-isopropylmalate/(R)-2-methylmalate dehydratase small subunit: leuD1.
Step 3: (2R,3S)-3-Isopropylmalate => 4-Methyl-2-oxopentanoate. (2R,3S)-3-Isopropylmalate + NAD+ <=> (2S)-2-Isopropyl-3-oxosuccinate + NADH + H+ (R04426, EC 1.1.1.85). Catalysed by 3-isopropylmalate dehydrogenase: leuB (ATE51_04388). Then: 4-Methyl-2-oxopentanoate + CO2 <=> (2S)-2-Isopropyl-3-oxosuccinate (R01652). Non-enzymatic.

Reaction sequence 4 (genes listed for only part of it)
Step 1: L-Glutamate => N-Acetyl-L-glutamate. Acetyl-CoA + L-Glutamate <=> CoA + N-Acetyl-L-glutamate (R00259, EC 2.3.1.1). Catalysed by N-acetylglutamate synthase: ypeA (ATE51_03898).
Step 2: N-Acetyl-L-glutamate => N-Acetyl-L-glutamate 5-phosphate. ATP + N-Acetyl-L-glutamate <=> ADP + N-Acetyl-L-glutamate 5-phosphate (R02649, EC 2.7.2.8). Catalysed by acetylglutamate kinase: argB (ATE51_03896).
Step 3: N-Acetyl-L-glutamate 5-phosphate => N-Acetyl-L-glutamate 5-semialdehyde. N-Acetyl-L-glutamate 5-semialdehyde + Orthophosphate + NADP+ <=> N-Acetyl-L-glutamate 5-phosphate + NADPH + H+ (R03443, EC 1.2.1.38). Catalysed by N-acetyl-gamma-glutamyl-phosphate reductase: argC (ATE51_03900).
Step 4: N-Acetyl-L-glutamate 5-semialdehyde => N-Acetylornithine. N-Acetylornithine + 2-Oxoglutarate <=> N-Acetyl-L-glutamate 5-semialdehyde + L-Glutamate (R02283, EC 2.6.1.11). Catalysed by acetylornithine/N-succinyldiaminopimelate aminotransferase: argD (ATE51_03894).
Step 5: N-Acetylornithine => L-Ornithine. Reaction R00669 or R02282. No gene is listed for this step.

Reaction sequence 5 (genes listed for only part of it)
Step 1: Pyruvate => (R)-2-Methylmalate. Reaction R07399. No gene is listed for this step.
Step 2: (R)-2-Methylmalate => 2-Methylmaleate. (R)-2-Methylmalate <=> 2-Methylmaleate + H2O (R03896, EC 4.2.1.35). Catalysed by 3-isopropylmalate/(R)-2-methylmalate dehydratase large subunit: leuC; 3-isopropylmalate/(R)-2-methylmalate dehydratase small subunit: leuD1.
Step 3: 2-Methylmaleate => D-erythro-3-Methylmalate. 2-Methylmaleate + H2O <=> D-erythro-3-Methylmalate (R03898, EC 4.2.1.35). Catalysed by 3-isopropylmalate/(R)-2-methylmalate dehydratase large subunit: leuC; 3-isopropylmalate/(R)-2-methylmalate dehydratase small subunit: leuD1.
Step 4: D-erythro-3-Methylmalate => 2-Oxobutanoate. 2-Oxobutanoate + CO2 + NADH + H+ <=> D-erythro-3-Methylmalate + NAD+ (R00994, EC 1.1.1.85). Catalysed by 3-isopropylmalate dehydrogenase: leuB.

Further reactions
L-Aspartate => 4-Phospho-L-aspartate. ATP + L-Aspartate <=> ADP + 4-Phospho-L-aspartate (R00480, EC 2.7.2.4). Catalysed by aspartate kinase: lysC (ATE51_01026).
4-Phospho-L-aspartate => L-Aspartate 4-semialdehyde. L-Aspartate 4-semialdehyde + Orthophosphate + NADP+ <=> 4-Phospho-L-aspartate + NADPH + H+ (R02291, EC 1.2.1.11). Catalysed by aspartate-semialdehyde dehydrogenase: asd (ATE51_01574).
Links 2-Oxoglutarate + L-Phenylalanine and L-Glutamate + Phenylpyruvate. L-Phenylalanine + 2-Oxoglutarate <=> Phenylpyruvate + L-Glutamate (R00694, EC 2.6.1.1). Catalysed by aspartate aminotransferase: ATE51_02124.
Links 2-Oxoglutarate + L-Tyrosine and L-Glutamate + 3-(4-Hydroxyphenyl)pyruvate. L-Tyrosine + 2-Oxoglutarate <=> 3-(4-Hydroxyphenyl)pyruvate + L-Glutamate (R00734, EC 2.6.1.1). Catalysed by aspartate aminotransferase: ATE51_02124.
2-Oxoglutarate => Succinyl-CoA. 2 Reduced ferredoxin + Succinyl-CoA + CO2 + 2 H+ <=> 2 Oxidized ferredoxin + 2-Oxoglutarate + CoA (R01197, EC 1.2.7.11, 1.2.7.3). Catalysed by 2-oxoglutarate/2-oxoacid ferredoxin oxidoreductase subunit alpha: korA (ATE51_03136); 2-oxoglutarate/2-oxoacid ferredoxin oxidoreductase subunit beta: korB (ATE51_03134); 2-oxoglutarate ferredoxin oxidoreductase subunit delta: hydA_3 (ATE51_03138); 2-oxoglutarate ferredoxin oxidoreductase subunit gamma: ATE51_03132.
Pyruvate => Acetyl-CoA. 2 Reduced ferredoxin + Acetyl-CoA + CO2 + 2 H+ <=> 2 Oxidized ferredoxin + Pyruvate + CoA (R01196, EC 1.2.7.1, 1.2.7.11). Catalysed by 2-oxoglutarate/2-oxoacid ferredoxin oxidoreductase subunit alpha: korA; 2-oxoglutarate/2-oxoacid ferredoxin oxidoreductase subunit beta: korB; pyruvate-ferredoxin/flavodoxin oxidoreductase: nifJ (ATE51_00620).
Pyruvate => Acetyl-CoA. Pyruvate + CoA + Oxidized flavodoxin <=> Acetyl-CoA + CO2 + Reduced flavodoxin (R10866, EC 1.2.8.1). Catalysed by pyruvate-ferredoxin/flavodoxin oxidoreductase: nifJ.
2-Oxobutanoate <=> (S)-2-Aminobutanoate. (S)-2-Aminobutanoate + 2-Oxoglutarate <=> 2-Oxobutanoate + L-Glutamate (R10991, EC 2.6.1.42). Catalysed by branched-chain amino acid aminotransferase: ilvE.
Oxaloacetate <=> L-Aspartate. L-Aspartate + 2-Oxoglutarate <=> Oxaloacetate + L-Glutamate (R00355, EC 2.6.1.1). Catalysed by aspartate aminotransferase: ATE51_02124.
alpha-Isopropylmalate => (2R,3S)-3-Isopropylmalate. (2R,3S)-3-Isopropylmalate <=> alpha-Isopropylmalate (R10170, EC 4.2.1.33). Catalysed by 3-isopropylmalate/(R)-2-methylmalate dehydratase large subunit: leuC; 3-isopropylmalate/(R)-2-methylmalate dehydratase small subunit: leuD1.
(2R,3S)-3-Isopropylmalate => 4-Methyl-2-oxopentanoate. (2R,3S)-3-Isopropylmalate + NAD+ <=> 4-Methyl-2-oxopentanoate + CO2 + NADH + H+ (R10052, EC 1.1.1.85). Catalysed by 3-isopropylmalate dehydrogenase: leuB.
4-Methyl-2-oxopentanoate <=> L-Leucine. L-Leucine + 2-Oxoglutarate <=> 4-Methyl-2-oxopentanoate + L-Glutamate (R01090, EC 2.6.1.42). Catalysed by branched-chain amino acid aminotransferase: ilvE.
2-(2'-Methylthio)ethylmalic acid <=> 3-(2'-Methylthio)ethylmalic acid (R08620, EC 4.2.1.170). Catalysed by 3-isopropylmalate/(R)-2-methylmalate dehydratase large subunit: leuC.
Links 2-Oxo-5-methylthiopentanoic acid and Homomethionine. 2-Oxo-5-methylthiopentanoic acid + L-Amino acid <=> Homomethionine + 2-Oxo acid (R08622, EC 2.6.1.-). Catalysed by branched-chain amino acid aminotransferase: ilvE.
2-(3'-Methylthio)propylmalic acid <=> 3-(3'-Methylthio)propylmalic acid (R08624, EC 4.2.1.170). Catalysed by 3-isopropylmalate/(R)-2-methylmalate dehydratase large subunit: leuC.
Links 2-Oxo-6-methylthiohexanoic acid and Dihomomethionine. 2-Oxo-6-methylthiohexanoic acid + L-Amino acid <=> Dihomomethionine + 2-Oxo acid (R08626, EC 2.6.1.-). Catalysed by branched-chain amino acid aminotransferase: ilvE.
2-(4'-Methylthio)butylmalic acid <=> 3-(4'-Methylthio)butylmalic acid (R08628, EC 4.2.1.170). Catalysed by 3-isopropylmalate/(R)-2-methylmalate dehydratase large subunit: leuC.
2-(5'-Methylthio)pentylmalic acid <=> 3-(5'-Methylthio)pentylmalic acid (R08634, EC 4.2.1.170). Catalysed by 3-isopropylmalate/(R)-2-methylmalate dehydratase large subunit: leuC.
2-(6'-Methylthio)hexylmalic acid <=> 3-(6'-Methylthio)hexylmalic acid (R08641, EC 4.2.1.170). Catalysed by 3-isopropylmalate/(R)-2-methylmalate dehydratase large subunit: leuC.
2-(7'-Methylthio)heptylmalic acid <=> 3-(7'-Methylthio)heptylmalic acid (R08645, EC 4.2.1.170). Catalysed by 3-isopropylmalate/(R)-2-methylmalate dehydratase large subunit: leuC.

The pathway described above: 2-Oxocarboxylic acid metabolism - Campylobacter coli OR12
KEGG pathway ccoo01210
Class: Pathway map

Modules complete in this genome
Valine/isoleucine biosynthesis, pyruvate => valine / 2-oxobutanoate => isoleucine (M00019)
Citrate cycle, first carbon oxidation, oxaloacetate => 2-oxoglutarate (M00010)
Leucine biosynthesis, 2-oxoisovalerate => 2-oxoisocaproate (M00432)
Pyruvate oxidation, pyruvate => acetyl-CoA (M00307)
